# Glycolysis / Gluconeogenesis - Virgibacillus sp. SK37
KEGG pathway vir00010
Organism: Virgibacillus sp. SK37 (Prokaryotes > Bacteria > Bacilli > Virgibacillus)
Projected from a reference pathway through KEGG orthologs, so not all of it need apply to this organism.
Class: Metabolism > Carbohydrate metabolism

Glycolysis is the process of converting glucose into pyruvate and generating small amounts of ATP (energy) and NADH (reducing power). It is a central pathway that produces important precursor metabolites: six-carbon compounds of glucose-6P and fructose-6P and three-carbon compounds of glycerone-P, glyceraldehyde-3P, glycerate-3P, phosphoenolpyruvate, and pyruvate. Acetyl-CoA, another important precursor metabolite, is produced by oxidative decarboxylation of pyruvate. When the enzyme genes of this pathway are examined in completely sequenced genomes, the reaction steps of three-carbon compounds from glycerone-P to pyruvate form a conserved core module, which is found in almost all organisms and which sometimes contains operon structures in bacterial genomes. Gluconeogenesis is a synthesis pathway of glucose from noncarbohydrate precursors. It is essentially a reversal of glycolysis with minor variations of alternative paths.

Glycolysis (Embden-Meyerhof pathway), glucose => pyruvate (module M00001, complete in this genome):
1) alpha-D-Glucose => alpha-D-Glucose 6-phosphate. ATP + alpha-D-Glucose <=> ADP + alpha-D-Glucose 6-phosphate (R01786, EC 2.7.1.2). Catalysed by glucokinase: X953_15090, X953_16725, X953_09880.
2) alpha-D-Glucose 6-phosphate <=> D-Fructose 6-phosphate (R13199, EC 5.3.1.9). Catalysed by glucose-6-phosphate isomerase: pgi (X953_13340).
3) D-Fructose 6-phosphate => D-Fructose 1,6-bisphosphate. ATP + D-Fructose 6-phosphate <=> ADP + D-Fructose 1,6-bisphosphate (R00756, EC 2.7.1.11). Catalysed by 6-phosphofructokinase 1: X953_08705.
4) D-Fructose 1,6-bisphosphate <=> Glycerone phosphate + D-Glyceraldehyde 3-phosphate (R01068, EC 4.1.2.13). Catalysed by fructose-bisphosphate aldolase, class I: X953_07480; fructose-bisphosphate aldolase, class II: X953_17420.
5) Glycerone phosphate <=> D-Glyceraldehyde 3-phosphate. D-Glyceraldehyde 3-phosphate <=> Glycerone phosphate (R01015, EC 5.3.1.1). Catalysed by triosephosphate isomerase (TIM): tpiA (X953_13800).
6) D-Glyceraldehyde 3-phosphate <=> 3-Phospho-D-glyceroyl phosphate. D-Glyceraldehyde 3-phosphate + Orthophosphate + NAD+ <=> 3-Phospho-D-glyceroyl phosphate + NADH + H+ (R01061, EC 1.2.1.12, 1.2.1.59). Catalysed by glyceraldehyde 3-phosphate dehydrogenase (phosphorylating): gapA (X953_13810); glyceraldehyde-3-phosphate dehydrogenase (NAD(P)+) (phosphorylating): gapA (X953_08770). Alternatively: D-Glyceraldehyde 3-phosphate + Orthophosphate + NADP+ <=> 3-Phospho-D-glyceroyl phosphate + NADPH + H+ (R01063, EC 1.2.1.59). Catalysed by glyceraldehyde-3-phosphate dehydrogenase (NAD(P)+) (phosphorylating): gapA.
7) 3-Phospho-D-glyceroyl phosphate <=> 3-Phospho-D-glycerate. ATP + 3-Phospho-D-glycerate <=> ADP + 3-Phospho-D-glyceroyl phosphate (R01512, EC 2.7.2.3). Catalysed by phosphoglycerate kinase: pgk (X953_13805).
8) 3-Phospho-D-glycerate <=> 2-Phospho-D-glycerate. 2-Phospho-D-glycerate <=> 3-Phospho-D-glycerate (R01518, EC 5.4.2.11, 5.4.2.12). Catalysed by 2,3-bisphosphoglycerate-dependent phosphoglycerate mutase: X953_18650; 2,3-bisphosphoglycerate-independent phosphoglycerate mutase: X953_13795; 2,3-bisphosphoglycerate-dependent phosphoglycerate mutase: X953_07425.
9) 2-Phospho-D-glycerate <=> Phosphoenolpyruvate. 2-Phospho-D-glycerate <=> Phosphoenolpyruvate + H2O (R00658, EC 4.2.1.11). Catalysed by enolase 1/2/3: eno (X953_13790).
10) Phosphoenolpyruvate => Pyruvate. ATP + Pyruvate <=> ADP + Phosphoenolpyruvate (R00200, EC 2.7.1.40). Catalysed by pyruvate kinase: X953_08710.

Gluconeogenesis, oxaloacetate => fructose-6P (module M00003, complete in this genome):
1) Oxaloacetate => Phosphoenolpyruvate. ATP + Oxaloacetate <=> ADP + Phosphoenolpyruvate + CO2 (R00341, EC 4.1.1.49). Catalysed by phosphoenolpyruvate carboxykinase (ATP): X953_13220.
2) Phosphoenolpyruvate <=> 2-Phospho-D-glycerate. Reaction R00658 (eno), as in step 9 of module M00001.
3) 2-Phospho-D-glycerate <=> 3-Phospho-D-glycerate. Reaction R01518 (X953_18650, X953_13795, X953_07425), as in step 8 of module M00001.
4) 3-Phospho-D-glycerate <=> 3-Phospho-D-glyceroyl phosphate. Reaction R01512 (pgk), as in step 7 of module M00001.
5) 3-Phospho-D-glyceroyl phosphate <=> D-Glyceraldehyde 3-phosphate. Reaction R01061 (gapA), as in step 6 of module M00001. Alternatively: Reaction R01063 (gapA), as in step 6 of module M00001.
6) D-Glyceraldehyde 3-phosphate <=> Glycerone phosphate. Reaction R01015 (tpiA), as in step 5 of module M00001.
7) Glycerone phosphate + D-Glyceraldehyde 3-phosphate <=> D-Fructose 1,6-bisphosphate. Reaction R01068 (X953_07480, X953_17420), as in step 4 of module M00001.
8) D-Fructose 1,6-bisphosphate => D-Fructose 6-phosphate. D-Fructose 1,6-bisphosphate + H2O <=> D-Fructose 6-phosphate + Orthophosphate (R00762, EC 3.1.3.11). Catalysed by fructose-1,6-bisphosphatase II: glpX (X953_17405); fructose-1,6-bisphosphatase III: X953_04220.

Pyruvate oxidation, pyruvate => acetyl-CoA (module M00307, complete in this genome):
1) Pyruvate + Thiamin diphosphate => 2-(alpha-Hydroxyethyl)thiamine diphosphate. Pyruvate + Thiamin diphosphate <=> 2-(alpha-Hydroxyethyl)thiamine diphosphate + CO2 (R00014, EC 1.2.4.1). Catalysed by pyruvate dehydrogenase E1 component subunit alpha: X953_12670; pyruvate dehydrogenase E1 component subunit beta: X953_12665.
2) 2-(alpha-Hydroxyethyl)thiamine diphosphate + Enzyme N6-(lipoyl)lysine <=> [Dihydrolipoyllysine-residue acetyltransferase] S-acetyldihydrolipoyllysine + Thiamin diphosphate (R03270, EC 1.2.4.1). Catalysed by pyruvate dehydrogenase E1 component subunit alpha: X953_12670; pyruvate dehydrogenase E1 component subunit beta: X953_12665.
3) [Dihydrolipoyllysine-residue acetyltransferase] S-acetyldihydrolipoyllysine <=> Acetyl-CoA + Enzyme N6-(dihydrolipoyl)lysine. Acetyl-CoA + Enzyme N6-(dihydrolipoyl)lysine <=> CoA + [Dihydrolipoyllysine-residue acetyltransferase] S-acetyldihydrolipoyllysine (R02569, EC 2.3.1.12). Catalysed by pyruvate dehydrogenase E2 component (dihydrolipoyllysine-residue acetyltransferase): X953_12660.
Alternative to steps 1-3: Pyruvate => Acetyl-CoA. Pyruvate + CoA + NAD+ <=> Acetyl-CoA + CO2 + NADH + H+ (R00209, EC 1.2.1.104). Catalysed by pyruvate dehydrogenase E1 component subunit alpha: X953_12670; pyruvate dehydrogenase E1 component subunit beta: X953_12665; dihydrolipoyl dehydrogenase: X953_12655, X953_10430; pyruvate dehydrogenase E2 component (dihydrolipoyllysine-residue acetyltransferase): X953_12660.
4) Enzyme N6-(dihydrolipoyl)lysine <=> Enzyme N6-(lipoyl)lysine. Enzyme N6-(dihydrolipoyl)lysine + NAD+ <=> Enzyme N6-(lipoyl)lysine + NADH + H+ (R07618, EC 1.8.1.4). Catalysed by dihydrolipoyl dehydrogenase: X953_12655, X953_10430.

Further reactions:
alpha-D-Glucose <=> beta-D-Glucose (R01602, EC 5.1.3.3). Catalysed by aldose 1-epimerase: X953_16820.
beta-D-Glucose => beta-D-Glucose 6-phosphate. ATP + beta-D-Glucose <=> ADP + beta-D-Glucose 6-phosphate (R01600, EC 2.7.1.2). Catalysed by glucokinase: X953_15090, X953_16725, X953_09880.
alpha-D-Glucose 6-phosphate <=> beta-D-Glucose 6-phosphate (R02739, EC 5.3.1.9). Catalysed by glucose-6-phosphate isomerase: pgi.
alpha-D-Glucose 6-phosphate <=> beta-D-Fructose 6-phosphate (R02740, EC 5.3.1.9). Catalysed by glucose-6-phosphate isomerase: pgi.
Acetate => Acetyl-CoA. ATP + Acetate + CoA <=> AMP + Diphosphate + Acetyl-CoA (R00235, EC 6.2.1.1). Catalysed by acetyl-CoA synthetase: X953_03935, X953_00150.
Acetaldehyde <=> Acetate. Acetaldehyde + NAD+ + H2O <=> Acetate + NADH + H+ (R00710, EC 1.2.1.3). Catalysed by aldehyde dehydrogenase (NAD+): X953_15930, X953_10490, X953_07260, X953_07575.
Acetaldehyde <=> Acetate. Acetaldehyde + NADP+ + H2O <=> Acetate + NADPH + H+ (R00711, EC 1.2.1.-). Catalysed by aldehyde dehydrogenase: X953_14250.
Ethanol <=> Acetaldehyde. Ethanol + NAD+ <=> Acetaldehyde + NADH + H+ (R00754, EC 1.1.1.1). Catalysed by S-(hydroxymethyl)glutathione dehydrogenase / alcohol dehydrogenase: X953_02260.
D-Glucose 1-phosphate <=> alpha-D-Glucose 6-phosphate (R00959, EC 5.4.2.2). Catalysed by phosphoglucomutase: X953_17650.
D-Glucose => alpha-D-Glucose 6-phosphate. Protein N(pi)-phospho-L-histidine + D-Glucose <=> Protein histidine + alpha-D-Glucose 6-phosphate (R02738, EC 2.7.1.199). Catalysed by sugar PTS system EIIA component: X953_18350; glucose PTS system EIICBA or EIICB component: X953_18490.
Salicin => Salicin 6-phosphate. Protein N(pi)-phospho-L-histidine + Salicin <=> Protein histidine + Salicin 6-phosphate (R04394, EC 2.7.1.-). Catalysed by sugar PTS system EIIA component: X953_18350.
Salicin 6-phosphate => beta-D-Glucose 6-phosphate. Salicin 6-phosphate + H2O <=> Salicyl alcohol + beta-D-Glucose 6-phosphate (R05134, EC 3.2.1.86). Catalysed by 6-phospho-beta-glucosidase: X953_19405.
Arbutin => Arbutin 6-phosphate. Protein N(pi)-phospho-L-histidine + Arbutin <=> Protein histidine + Arbutin 6-phosphate (R05132, EC 2.7.1.-). Catalysed by sugar PTS system EIIA component: X953_18350.
Arbutin 6-phosphate => beta-D-Glucose 6-phosphate. Arbutin 6-phosphate + H2O <=> Hydroquinone + beta-D-Glucose 6-phosphate (R05133, EC 3.2.1.86). Catalysed by 6-phospho-beta-glucosidase: X953_19405.

Compounds on the reference map, across all species:
Pyruvate; Acetyl-CoA; D-Glucose; Acetate; Oxaloacetate; Thiamin diphosphate; Phosphoenolpyruvate; Acetaldehyde; D-Fructose 6-phosphate; D-Glucose 1-phosphate; Glycerone phosphate; D-Glyceraldehyde 3-phosphate; (S)-Lactate; 3-Phospho-D-glycerate; beta-D-Glucose; 3-Phospho-D-glyceroyl phosphate; alpha-D-Glucose; D-Fructose 1,6-bisphosphate; Ethanol; 2-Phospho-D-glycerate; alpha-D-Glucose 6-phosphate; 2,3-Bisphospho-D-glycerate; beta-D-Glucose 6-phosphate; Salicin; 2-(alpha-Hydroxyethyl)thiamine diphosphate; Arbutin; Arbutin 6-phosphate; Salicin 6-phosphate; Enzyme N6-(lipoyl)lysine; Enzyme N6-(dihydrolipoyl)lysine; [Dihydrolipoyllysine-residue acetyltransferase] S-acetyldihydrolipoyllysine

Modules complete in this genome:
Glycolysis, core module involving three-carbon compounds (M00002)
Gluconeogenesis, oxaloacetate => fructose-6P (M00003)
Glycolysis (Embden-Meyerhof pathway), glucose => pyruvate (M00001)
Pyruvate oxidation, pyruvate => acetyl-CoA (M00307)

Related pathways:
Citrate cycle (TCA cycle); Pentose phosphate pathway; Starch and sucrose metabolism; Pyruvate metabolism; Propanoate metabolism; Carbon fixation by Calvin cycle
